One subsystem of AGORA2 Leptotrichia wadei KA00185, a genome-scale metabolic model of Leptotrichia wadei KA00185, version 2.01: 28 reactions and 24 genes.
Reactions are grouped by the subsystem they have in other AGORA2 strains.

1. 6-phospho-beta-glucosidase, EC 3.2.1.86
   H2O + Salicin 6-phosphate -> 2-(Hydroxymethyl)phenol + D-Glucose 6-phosphate  (cytoplasm)
   Genes: HMPREF3180_RS00855 or HMPREF3180_RS10390 or HMPREF3180_RS03665
   MetaNetX MNXR68225

2. alpha-D-Glucose 6-phosphate ketol-isomerase, EC 5.3.1.9
   D-Glucose 6-phosphate <-> beta-D-glucose 6-phosphate  (cytoplasm)
   Genes: HMPREF3180_RS03215
   MetaNetX MNXR69084

3. beta-D-Glucose 6-phosphate ketol-isomerase, EC 5.3.1.9
   beta-D-glucose 6-phosphate <-> D-Fructose 6-phosphate  (cytoplasm)
   Genes: HMPREF3180_RS03215
   MetaNetX MNXR82946

4. Phosphofructokinase, EC 2.7.1.11
   ATP + D-Fructose 6-phosphate -> ADP + D-Fructose 1,6-bisphosphate + H+  (cytoplasm)
   Genes: HMPREF3180_RS10350
   MetaNetX MNXR102507

5. Fructose-Bisphosphate Aldolase, EC 4.1.2.13
   D-Fructose 1,6-bisphosphate <-> Dihydroxyacetone phosphate + Glyceraldehyde 3-phosphate  (cytoplasm)
   Genes: HMPREF3180_RS04850 or HMPREF3180_RS08915
   Rhea 14732; KEGG R01068; MetaNetX MNXR99459

6. Triose-Phosphate Isomerase, EC 5.3.1.1
   Dihydroxyacetone phosphate <-> Glyceraldehyde 3-phosphate  (cytoplasm)
   Genes: HMPREF3180_RS03650
   KEGG R01015; MetaNetX MNXR104918

7. glyceraldehyde-3-phosphate dehydrogenase (NADP+) irreversible
   Glyceraldehyde 3-phosphate + H2O + NADP+ -> 3-Phospho-D-glycerate + 2 H+ + NADPH  (cytoplasm)
   Genes: HMPREF3180_RS01735

8. Phosphoglycerate Kinase, EC 2.7.2.3
   3-Phospho-D-glycerate + ATP <-> 3-Phospho-D-glyceroyl phosphate + ADP  (cytoplasm)
   Genes: HMPREF3180_RS03505
   Rhea 14804; KEGG R01512; MetaNetX MNXR102538

9. Glyceraldehyde-3-Phosphate Dehydrogenase, EC 1.2.1.12, 1.2.1.59
   Glyceraldehyde 3-phosphate + NAD+ + phosphate <-> 3-Phospho-D-glyceroyl phosphate + H+ + NADH  (cytoplasm)
   Genes: HMPREF3180_RS09350
   Rhea 10303; KEGG R01061; MetaNetX MNXR100040

10. Phosphoglycerate Mutase, EC 5.4.2.1, 5.4.2.11, 5.4.2.12
   D-Glycerate 2-phosphate <-> 3-Phospho-D-glycerate  (cytoplasm)
   Genes: HMPREF3180_RS11090 or HMPREF3180_RS04485
   Rhea 15904; KEGG R01518; MetaNetX MNXR102547

11. Glucose-6-Phosphate Isomerase, EC 5.3.1.9
   D-Glucose 6-phosphate <-> D-Fructose 6-phosphate  (cytoplasm)
   Genes: HMPREF3180_RS03215
   MetaNetX MNXR102535

12. Phosphoglucomutase, EC 5.4.2.2, 5.4.2.5, 5.4.2.8
   D-Glucose 1-phosphate <-> D-Glucose 6-phosphate  (cytoplasm)
   KEGG R08639; MetaNetX MNXR102548

13. Salicin 6 phosphate glucohydrolase, EC 3.2.1.86
   H2O + Salicin 6-phosphate -> 2-(Hydroxymethyl)phenol + beta-D-glucose 6-phosphate  (cytoplasm)
   Genes: HMPREF3180_RS10390 or HMPREF3180_RS00855 or HMPREF3180_RS03665
   MetaNetX MNXR54928

14. Arbutin 6-phosphate glucohydrolase, EC 3.2.1.86
   Arbutin 6-phosphate + H2O -> D-Glucose 6-phosphate + Hydroquinone  (cytoplasm)
   Genes: HMPREF3180_RS03665 or HMPREF3180_RS00855 or HMPREF3180_RS10390
   MetaNetX MNXR80352

15. Arbutin 6-phosphate glucohydrolase, EC 3.2.1.86
   Arbutin 6-phosphate + H2O -> beta-D-glucose 6-phosphate + Hydroquinone  (cytoplasm)
   Genes: HMPREF3180_RS03665 or HMPREF3180_RS10390 or HMPREF3180_RS00855
   MetaNetX MNXR79708

16. Acetyl Coenzyme A Synthetase, EC 6.2.1.1
   Acetate + ATP + CoA -> Acetyl-CoA + AMP + Diphosphate  (cytoplasm)
   Rhea 23179; KEGG R00235; MetaNetX MNXR95413

17. pyruvate dehydrogenase (dihydrolipoamide) reversible, EC 2.3.1.12
   S-Acetyldihydrolipoamide + CoA <-> Acetyl-CoA + dihydrolipoamide  (cytoplasm)
   Genes: HMPREF3180_RS03905
   MetaNetX MNXR55828

18. pyruvate dehydrogenase (dihydrolipoamide dehydrogenase), EC 1.8.1.4
   dihydrolipoamide + NAD+ -> H+ + lipoamide + NADH  (cytoplasm)
   Genes: HMPREF3180_RS03910 or HMPREF3180_RS10765
   MetaNetX MNXR55548

19. alcohol dehydrogenase (ethanol), EC 1.1.1.1, 1.1.1.71
   Ethanol + NAD+ <-> Acetaldehyde + H+ + NADH  (cytoplasm)
   Genes: HMPREF3180_RS06415 or HMPREF3180_RS03530
   Rhea 25293; KEGG R00754; MetaNetX MNXR95725

20. 6-phospho-beta-glucosidase, EC 3.2.1.86
   6-Phospho-beta-D-glucosyl-(1,4)-D-glucose + H2O -> D-Glucose 6-phosphate + D-glucose  (cytoplasm)
   Genes: HMPREF3180_RS03665 or HMPREF3180_RS10390 or HMPREF3180_RS00855
   MetaNetX MNXR93692

21. Hexokinase (D-Glucose:ATP), EC 2.7.1.1, 2.7.1.2
   ATP + D-glucose -> ADP + D-Glucose 6-phosphate + H+  (cytoplasm)
   Genes: HMPREF3180_RS08190
   Rhea 17828; KEGG R00299; MetaNetX MNXR100612

22. Enolase, EC 4.2.1.11
   D-Glycerate 2-phosphate <-> H2O + Phosphoenolpyruvate  (cytoplasm)
   Genes: HMPREF3180_RS01890
   Rhea 10167; KEGG R00658; MetaNetX MNXR97932

23. Pyruvate Kinase, EC 2.7.1.40
   ADP + H+ + Phosphoenolpyruvate -> ATP + Pyruvate  (cytoplasm)
   Genes: HMPREF3180_RS10355
   Rhea 18160; KEGG R00200; MetaNetX MNXR103371

24. L-Lactate Dehydrogenase, EC 1.1.1.27
   L-lactate + NAD+ <-> H+ + NADH + Pyruvate  (cytoplasm)
   Rhea 23447; KEGG R00703; MetaNetX MNXR101040

25. fructose-1-phosphate kinase, EC 2.7.1.56
   ATP + D-Fructose 1-phosphate -> ADP + D-Fructose 1,6-bisphosphate + H+  (cytoplasm)
   Genes: HMPREF3180_RS06225 and HMPREF3180_RS08010
   MetaNetX MNXR2301

26. glucose-1-phosphate adenylyltransferase, EC 2.7.7.27
   ATP + D-Glucose 1-phosphate + H+ -> ADP alpha-D-glucoside(2-) + Diphosphate  (cytoplasm)
   Genes: unknown gene and HMPREF3180_RS05130
   MetaNetX MNXR33815

27. ATPD-glucose 6-phosphotransferase, EC 2.7.1.1
   ATP + beta D-glucose -> ADP + beta-D-glucose 6-phosphate + H+  (cytoplasm)
   Genes: HMPREF3180_RS08190
   MetaNetX MNXR5673

28. Phosphofructokinase, EC 2.7.1.11
   ATP + D-Tagatose 6-phosphate -> ADP + H+ + D-Tagatose 1,6-biphosphate  (cytoplasm)
   Genes: (HMPREF3180_RS08010 and HMPREF3180_RS06225) or HMPREF3180_RS10350
   MetaNetX MNXR4173

Subsystem: Glycolysis/gluconeogenesis